Folate metabolism in Staphylococcus epidermidis NIHLM061
Subsystem of AGORA2 Staphylococcus epidermidis NIHLM061, a genome-scale metabolic model of Staphylococcus epidermidis NIHLM061, version 2.01. It holds 24 reactions and 18 genes.

1. 4-amino-4-deoxychorismate synthase (ADCS), EC 2.6.1.85
   chorismate + L-glutamine -> 4-amino-4-deoxychorismate + L-glutamate  (cytosol)
   Genes: 979204.3.1339_22.peg or 979204.3.1340_21.peg

2. 4-aminobenzoate synthase (ADCL), EC 4.1.3.38
   4-amino-4-deoxychorismate -> 4-Aminobenzoate + H+ + Pyruvate  (cytosol)
   Genes: 979204.3.1338.peg

3. dihydropteroate synthase (DHPS), EC 2.5.1.15
   2-Amino-4-hydroxy-6-hydroxymethyl-7,8-dihydropteridine + 4-Aminobenzoate -> Dihydropteroate + H2O  (cytosol)
   Genes: HMPREF9990_RS10815

4. dihydrofolate synthase (DHFS), EC 6.3.2.12
   ATP + Dihydropteroate + L-glutamate -> ADP + 7,8-Dihydrofolate + H+ + phosphate  (cytosol)
   Genes: 979204.3.478_11_19.peg

5. dihydrofolate reductase (DHFOR2), EC 1.5.1.3
   7,8-Dihydrofolate + NADP+ <-> Folate + NADPH  (cytosol)
   Genes: HMPREF9990_RS08490

6. Dihydrofolate Reductase (DHFR), EC 1.5.1.3
   7,8-Dihydrofolate + H+ + NADPH <-> NADP+ + 5,6,7,8-Tetrahydrofolate  (cytosol)
   Genes: 979204.3.690_12.peg

7. TetrahydrofolateL-glutamate gamma-ligase (ADP-forming) (FPGS_tm), EC 6.3.2.17
   ATP + L-glutamate + 5,6,7,8-Tetrahydrofolate -> ADP + H+ + phosphate + Tetrahydrofolyl-[Glu](2)  (cytosol)
   Genes: 979204.3.478_11_19.peg

8. Formate-Tetrahydrofolate Ligase (FTHFL), EC 6.3.2.17
   ATP + Formate + 5,6,7,8-Tetrahydrofolate -> 10-Formyltetrahydrofolate + ADP + phosphate  (cytosol)
   Genes: HMPREF9990_RS09860

9. Folylpolyglutamate Synthetase (10Fthf) (FPGS7), EC 6.3.2.17
   10-Formyltetrahydrofolate + ATP + 4 L-glutamate -> 10-formyltetrahydrofolate-[Glu](5) + ADP + 3 H2O + H+ + phosphate  (cytosol)
   Genes: HMPREF9990_RS09535 and HMPREF9990_RS09535

10. Methenyltetrahydrofolate Cyclohydrolase (MTHFC), EC 3.5.4.9
   H2O + 5,10-Methenyltetrahydrofolate <-> 10-Formyltetrahydrofolate + H+  (cytosol)
   Genes: HMPREF9990_RS09860 or (HMPREF9990_RS06800 and HMPREF9990_RS06800)

11. dihydropteroate synthase (FOLD3), EC 2.5.1.15
   2-Amino-4-hydroxy-6-hydroxymethyl-7,8-dihydropteridine diphosphate + 4-Aminobenzoate -> Dihydropteroate + Diphosphate  (cytosol)
   Genes: 979204.3.229.peg

12. alkaline phosphatase (Dihydroneopterin) (AKP1), EC 3.1.3.1
   7,8-dihydroneopterin 3-triphosphate(4-) + 3 H2O -> Dihydroneopterin + 2 H+ + 3 phosphate  (cytosol)
   Genes: HMPREF9990_RS01965

13. dihydroneopterin aldolase (DHNPA), EC 4.1.2.25
   Dihydroneopterin -> 2-Amino-4-hydroxy-6-hydroxymethyl-7,8-dihydropteridine + glycolaldehyde  (cytosol)
   Genes: 979204.3.228_7.peg

14. 2-amino-4-hydroxy-6-hydroxymethyldihydropteridine diphosphokinase (HPPK), EC 2.7.6.3
   2-Amino-4-hydroxy-6-hydroxymethyl-7,8-dihydropteridine + ATP -> 2-Amino-4-hydroxy-6-hydroxymethyl-7,8-dihydropteridine diphosphate + AMP + H+  (cytosol)
   Genes: 979204.3.227.peg

15. Meso-diaminopimelate D-dehydrogenase (DAPMDH), EC 1.4.1.16
   meso-2,6-Diaminoheptanedioate + H2O + NADP+ <-> H+ + L-2-Amino-6-oxopimelate + NADPH + Ammonium  (cytosol)
   Genes: 979204.3.724.peg

16. Dihydroneopterin triphosphate pyrophosphatase (DNTPPA), EC 3.6.1.-
   7,8-dihydroneopterin 3-triphosphate(4-) + H2O -> Dihydroneopterin monophosphate + H+ + Diphosphate  (cytosol)

17. Dihydroneopterin monophosphate dephosphorylase (DNMPPA), EC 3.6.1.-
   Dihydroneopterin monophosphate + H2O -> Dihydroneopterin + phosphate  (cytosol)

18. 5-Formethyltetrahydrofolate Cyclo-Ligase (FTHFCL), EC 6.3.3.2
   5-formyltetrahydrofolate(2-) + ATP -> ADP + 5,10-Methenyltetrahydrofolate + phosphate  (cytosol)
   Genes: HMPREF9990_RS09035

19. Methylenetetrahydrofolate Dehydrogenase (NADP) (MTHFD), EC 1.5.1.5
   5,10-Methylenetetrahydrofolate + NADP+ <-> 5,10-Methenyltetrahydrofolate + NADPH  (cytosol)
   Genes: HMPREF9990_RS06800 and HMPREF9990_RS06800

20. methylenetetrahydrofolate reductase NADPH2 (METFR), EC 1.5.1.20
   5-Methyltetrahydrofolate + NADP+ <-> 2 H+ + 5,10-Methylenetetrahydrofolate + NADPH  (cytosol)
   Genes: HMPREF9990_RS00425

21. GTP 7, 8-8, 9-Dihydrolase (r0120), EC 3.5.4.16
   GTP + H2O -> Formamidopyrimidine nucleoside triphosphate  (cytosol)
   Genes: HMPREF9990_RS04605

22. Formamidopyrimidine Nucleoside Triphosphate 7, 8-8, 9-Dihydrolase (r0775), EC 3.5.4.16
   Formamidopyrimidine nucleoside triphosphate + H2O -> 2,5-Diaminopyrimidine nucleoside triphosphate + Formate + H+  (cytosol)
   Genes: HMPREF9990_RS04605

23. GTP 7, 8-8, 9-Dihydrolase (r0777), EC 3.5.4.16
   2,5-Diaminopyrimidine nucleoside triphosphate -> 2,5-Diamino-6-(5-triphosphoryl-3,4-trihydroxy-2-oxopentyl)- amino-4-oxopyrimidine  (cytosol)
   Genes: HMPREF9990_RS04605

24. 2-Amino-4-Hydroxy-6- (Erythro-1, 2, 3-Trihydroxypropyl) Dihydropteridine Triphosphate 7, 8-8, 9-Dihydrolase (r0708), EC 3.5.4.16
   7,8-dihydroneopterin 3-triphosphate(4-) + H2O -> 2,5-Diamino-6-(5-triphosphoryl-3,4-trihydroxy-2-oxopentyl)- amino-4-oxopyrimidine  (cytosol)
   Genes: HMPREF9990_RS04605